ecModel_batch_improved (Yeast-Species-GEMs, ec_yHMPu5000034710_Kluyveromyces_dobzhanskii_GEM): Biosynthesis of antibiotics (part 3 of 3)
Organism: an organism that the file does not name
428 reactions and 184 genes.

289. valine transaminase, mitochondiral (No1)
   2-oxoglutarate [mitochondrion] + L-valine [mitochondrion] + 2.2474e-07 prot_A0A0A8L135 [cytoplasm] → 3-methyl-2-oxobutanoate [mitochondrion] + L-glutamate [mitochondrion]
   Genes: A0A0A8L135_9SACH

290. valine transaminase, mitochondiral (reversible) (No1)
   3-methyl-2-oxobutanoate [mitochondrion] + L-glutamate [mitochondrion] + 2.584e-07 prot_A0A0A8L135 [cytoplasm] → 2-oxoglutarate [mitochondrion] + L-valine [mitochondrion]
   Genes: A0A0A8L135_9SACH

291. N-acteylglutamate synthase (arm)
   acetyl-CoA + L-glutamate → pmet_r_0761  (mitochondrion)
   Genes: A0A0A8L5V0_9SACH or A0A0A8LDW0_9SACH

292. N-acteylglutamate synthase (No1)
   pmet_r_0761 [mitochondrion] + 1.1273e-06 prot_A0A0A8L5V0 [cytoplasm] → CoA [mitochondrion] + H+ [mitochondrion] + N-acetyl-L-glutamate [mitochondrion]
   Genes: A0A0A8L5V0_9SACH

293. acetylglutamate kinase, EC 1.2.1.38, 2.7.2.8
   ATP + N-acetyl-L-glutamate → ADP + N-acetyl-L-gamma-glutamyl phosphate  (mitochondrion)
   Genes: A0A0A8L4A9_9SACH

294. N-acetyl-g-glutamyl-phosphate reductase, EC 1.2.1.38, 2.7.2.8
   H+ + N-acetyl-L-gamma-glutamyl phosphate + NADPH → 2-acetamido-5-oxopentanoate + NADP(+) + phosphate  (mitochondrion)
   Genes: A0A0A8L4A9_9SACH

295. aldehyde dehydrogenase (acetylaldehyde, NADP), EC 1.2.1.5
   acetaldehyde + H2O + NADP(+) → acetate + 2 H+ + NADPH  (mitochondrion)
   Genes: A0A0A8L867_9SACH or A0A0A8L498_9SACH or A0A0A8L7U3_9SACH

296. aldehyde dehydrogenase (indole-3-acetaldehyde, NADP), EC 1.2.1.5
   H2O + indol-3-ylacetaldehyde + NADP(+) → 2 H+ + indole-3-acetate + NADPH  (mitochondrion)
   Genes: A0A0A8L867_9SACH or A0A0A8L498_9SACH or A0A0A8L7U3_9SACH

297. isocitrate dehydrogenase (arm)
   isocitrate + NADP(+) → pmet_r_2131  (mitochondrion)
   Genes: A0A0A8L1Q0_9SACH or A0A0A8LCA9_9SACH

298. isocitrate dehydrogenase (No1)
   4.7646e-06 prot_A0A0A8L1Q0 [cytoplasm] + pmet_r_2131 [mitochondrion] → 2-oxoglutarate [mitochondrion] + CO2 [mitochondrion] + NADPH [mitochondrion]
   Genes: A0A0A8L1Q0_9SACH

299. isocitrate dehydrogenase (No2)
   4.7646e-06 prot_A0A0A8LCA9 [cytoplasm] + pmet_r_2131 [mitochondrion] → 2-oxoglutarate [mitochondrion] + CO2 [mitochondrion] + NADPH [mitochondrion]
   Genes: A0A0A8LCA9_9SACH

300. N-acteylglutamate synthase (reversible) (arm)
   CoA + H+ + N-acetyl-L-glutamate → pmet_r_0761_REV  (mitochondrion)
   Genes: A0A0A8L5V0_9SACH or A0A0A8LDW0_9SACH

301. N-acteylglutamate synthase (reversible) (No1)
   1.1273e-06 prot_A0A0A8L5V0 [cytoplasm] + pmet_r_0761_REV [mitochondrion] → acetyl-CoA [mitochondrion] + L-glutamate [mitochondrion]
   Genes: A0A0A8L5V0_9SACH

302. hydroxymethylglutaryl CoA synthase (No1)
   acetoacetyl-CoA [mitochondrion] + acetyl-CoA [mitochondrion] + H2O [mitochondrion] + 0.0041646 prot_A0A0A8L4H2 [cytoplasm] → 3-hydroxy-3-methylglutaryl-CoA [mitochondrion] + CoA [mitochondrion] + H+ [mitochondrion]
   Genes: A0A0A8L4H2_9SACH

303. ornithine transacetylase (No1)
   L-glutamate [mitochondrion] + N(2)-acetyl-L-ornithine [mitochondrion] + 1.1273e-06 prot_A0A0A8LDW0 [cytoplasm] → N-acetyl-L-glutamate [mitochondrion] + ornithine [mitochondrion]
   Genes: A0A0A8LDW0_9SACH

304. N-acteylglutamate synthase (reversible) (No2)
   1.1273e-06 prot_A0A0A8LDW0 [cytoplasm] + pmet_r_0761_REV [mitochondrion] → acetyl-CoA [mitochondrion] + L-glutamate [mitochondrion]
   Genes: A0A0A8LDW0_9SACH

305. N-acteylglutamate synthase (No2)
   pmet_r_0761 [mitochondrion] + 1.1273e-06 prot_A0A0A8LDW0 [cytoplasm] → CoA [mitochondrion] + H+ [mitochondrion] + N-acetyl-L-glutamate [mitochondrion]
   Genes: A0A0A8LDW0_9SACH

306. malate dehydrogenase (reversible) (No1)
   H+ [mitochondrion] + NADH [mitochondrion] + oxaloacetate [mitochondrion] + 6.101e-08 prot_A0A0A8LDR8 [cytoplasm] → (S)-malate [mitochondrion] + NAD [mitochondrion]
   Genes: A0A0A8LDR8_9SACH

307. cis-aconitate(3-) to isocitrate (reversible) (arm)
   isocitrate → pmet_r_0280_REV  (mitochondrion)
   Genes: A0A0A8L506_9SACH or A0A0A8L3X5_9SACH

308. cis-aconitate(3-) to isocitrate (reversible) (No1)
   1.382e-10 prot_A0A0A8L506 [cytoplasm] + pmet_r_0280_REV [mitochondrion] → cis-aconitate [mitochondrion] + H2O [mitochondrion]
   Genes: A0A0A8L506_9SACH

309. citrate to cis-aconitate(3-) (reversible) (arm)
   cis-aconitate + H2O → pmet_r_0302_REV  (mitochondrion)
   Genes: A0A0A8L506_9SACH or A0A0A8L3X5_9SACH

310. citrate to cis-aconitate(3-) (reversible) (No1)
   1.382e-10 prot_A0A0A8L506 [cytoplasm] + pmet_r_0302_REV [mitochondrion] → citrate [mitochondrion]
   Genes: A0A0A8L506_9SACH

311. citrate to cis-aconitate(3-) (reversible) (No2)
   1.382e-10 prot_A0A0A8L3X5 [cytoplasm] + pmet_r_0302_REV [mitochondrion] → citrate [mitochondrion]
   Genes: A0A0A8L3X5_9SACH

312. cis-aconitate(3-) to isocitrate (reversible) (No2)
   1.382e-10 prot_A0A0A8L3X5 [cytoplasm] + pmet_r_0280_REV [mitochondrion] → cis-aconitate [mitochondrion] + H2O [mitochondrion]
   Genes: A0A0A8L3X5_9SACH

313. cis-aconitate(3-) to isocitrate (No2)
   pmet_r_0280 [mitochondrion] + 1.382e-10 prot_A0A0A8L3X5 [cytoplasm] → isocitrate [mitochondrion]
   Genes: A0A0A8L3X5_9SACH

314. citrate to cis-aconitate(3-) (No2)
   1.382e-10 prot_A0A0A8L3X5 [cytoplasm] + pmet_r_0302 [mitochondrion] → cis-aconitate [mitochondrion] + H2O [mitochondrion]
   Genes: A0A0A8L3X5_9SACH

315. acetyl-CoA synthetase (No2)
   4.1708e-06 prot_A0A0A8L7A8 [cytoplasm] + pmet_r_0113 [mitochondrion] → acetyl-CoA [mitochondrion] + AMP [mitochondrion] + diphosphate [mitochondrion]
   Genes: A0A0A8L7A8_9SACH

316. aldehyde dehydrogenase (indole-3-acetaldehyde, NAD), EC 1.2.1.5
   H2O + indol-3-ylacetaldehyde + NAD → 2 H+ + indole-3-acetate + NADH  (mitochondrion)
   Genes: A0A0A8L867_9SACH or A0A0A8L498_9SACH or A0A0A8L7U3_9SACH

317. aldehyde dehydrogenase (isoamyl alcohol, NAD), EC 1.1.1.1
   3-methylbutanal + H+ + NADH → isoamylol + NAD  (mitochondrion)
   Genes: A0A0A8LDF2_9SACH or A0A0A8LDF2_9SACH or A0A0A8LCQ6_9SACH or A0A0A8LDF2_9SACH

318. aldehyde dehydrogenase (isobutyl alcohol, NAD), EC 1.1.1.1
   H+ + isobutyraldehyde + NADH → isobutanol + NAD  (mitochondrion)
   Genes: A0A0A8LDF2_9SACH or A0A0A8LDF2_9SACH or A0A0A8LCQ6_9SACH or A0A0A8LDF2_9SACH

319. aldehyde dehydrogenase (tryptophol, NAD), EC 1.1.1.1
   H+ + indol-3-ylacetaldehyde + NADH → NAD + tryptophol  (mitochondrion)
   Genes: A0A0A8LDF2_9SACH or A0A0A8LDF2_9SACH or A0A0A8LCQ6_9SACH or A0A0A8LDF2_9SACH

320. Aminobutyraldehyde dehydrogenase, EC 1.2.1.5
   4-aminobutanal + H2O + NAD → gamma-aminobutyrate + 2 H+ + NADH  (mitochondrion)
   Genes: A0A0A8L867_9SACH or A0A0A8L498_9SACH or A0A0A8L7U3_9SACH

321. C-s24 sterol reductase, EC 1.3.1.71
   ergosta-5,7,22,24(28)-tetraen-3beta-ol + H+ + NADPH → ergosterol + NADP(+)  (endoplasmic reticulum)
   Genes: A0A0A8LCY2_9SACH

322. cysteine synthase, EC 2.5.1.47, 2.5.1.49
   hydrogen sulfide + O-acetyl-L-serine → acetate + H+ + L-cysteine  (cytoplasm)
   Genes: A0A0A8L4C0_9SACH

323. L-allo-threonine aldolase, EC 4.1.2.48
   L-allothreonine → acetaldehyde + L-glycine  (cytoplasm)
   Genes: A0A0A8KZ23_9SACH

324. L-threonine deaminase, EC 4.3.1.17, 4.3.1.19
   L-threonine → 2-oxobutanoate + ammonium  (cytoplasm)
   Genes: A0A0A8L363_9SACH or A0A0A8L7R4_9SACH

325. squalene epoxidase (NAD), EC 1.14.14.17
   H+ + NADH + oxygen + squalene → (S)-2,3-epoxysqualene + H2O + NAD  (endoplasmic reticulum)
   Genes: A0A0A8LAZ8_9SACH

326. squalene epoxidase (NADP), EC 1.14.14.17
   H+ + NADPH + oxygen + squalene → (S)-2,3-epoxysqualene + H2O + NADP(+)  (endoplasmic reticulum)
   Genes: A0A0A8LAZ8_9SACH

327. threonine aldolase, EC 4.1.2.48
   L-threonine → acetaldehyde + L-glycine  (cytoplasm)
   Genes: A0A0A8KZ23_9SACH

328. 3-oxoacyl-ACP reductase (3-hydroxybutanoyl-ACP), EC 1.1.1.100
   H+ + NADPH + acetoacetyl-ACP → NADP(+) + 3-hydroxybutanoyl-ACP  (mitochondrion)
   Genes: A0A0A8LAY0_9SACH

329. 3-oxoacyl-ACP reductase (3-hydroxyhexanoyl-ACP), EC 1.1.1.100
   H+ + NADPH + 3-oxo-hexanoyl-ACP → NADP(+) + 3-hydroxyhexanoyl-ACP  (mitochondrion)
   Genes: A0A0A8LAY0_9SACH

330. 3-oxoacyl-ACP reductase (3-hydroxyoctanoyl-ACP), EC 1.1.1.100
   H+ + NADPH + 3-oxo-octanoyl-ACP → NADP(+) + 3-hydroxyoctanoyl-ACP  (mitochondrion)
   Genes: A0A0A8LAY0_9SACH

331. acetyl-CoA C-acyltransferase (acetyl-CoA), EC 2.3.1.16
   CoA + acetoacetyl-CoA → 2 acetyl-CoA  (peroxisome)
   Genes: A0A0A8LCC7_9SACH

332. acetyl-CoA C-acyltransferase (butanoyl-CoA), EC 2.3.1.16
   CoA + 3-oxohexanoyl-CoA → acetyl-CoA + butanoyl-CoA  (peroxisome)
   Genes: A0A0A8LCC7_9SACH

333. acetyl-CoA C-acyltransferase (hexanoyl-CoA), EC 2.3.1.16
   CoA + 3-oxooctanoyl-CoA → acetyl-CoA + hexanoyl-CoA  (peroxisome)
   Genes: A0A0A8LCC7_9SACH

334. acetyl-CoA C-acyltransferase (stearoyl-CoA), EC 2.3.1.16
   CoA + 3-oxoicosanoyl-CoA → acetyl-CoA + stearoyl-CoA  (peroxisome)
   Genes: A0A0A8LCC7_9SACH

335. acetyl-CoA C-acyltransferase (icosanoyl-CoA), EC 2.3.1.16
   CoA + 3-oxodocosanoyl-CoA → acetyl-CoA + icosanoyl-CoA  (peroxisome)
   Genes: A0A0A8LCC7_9SACH

336. acetyl-CoA C-acyltransferase (docosanoyl-CoA), EC 2.3.1.16
   CoA + 3-oxotetracosanoyl-CoA → acetyl-CoA + docosanoyl-CoA  (peroxisome)
   Genes: A0A0A8LCC7_9SACH

337. acetyl-CoA C-acyltransferase (cis-tetradec-7-enoyl-CoA), EC 2.3.1.16
   CoA + 3-oxo-cis-hexadec-9-enoyl-CoA → acetyl-CoA + cis-tetradec-7-enoyl-CoA  (peroxisome)
   Genes: A0A0A8LCC7_9SACH

338. acetyl-CoA C-acyltransferase (cis-dodec-5-enoyl-CoA), EC 2.3.1.16
   CoA + 3-oxo-cis-tetradec-7-enoyl-CoA → acetyl-CoA + cis-dodec-5-enoyl-CoA  (peroxisome)
   Genes: A0A0A8LCC7_9SACH

339. acetyl-CoA C-acyltransferase (cis-dec-3-enoyl-CoA), EC 2.3.1.16
   CoA + 3-oxo-cis-dodec-5-enoyl-CoA → acetyl-CoA + cis-dec-3-enoyl-CoA  (peroxisome)
   Genes: A0A0A8LCC7_9SACH

340. acetyl-CoA C-acyltransferase (cis-hexadec-7-enoyl-CoA), EC 2.3.1.16
   CoA + 3-oxo-cis-octadec-9-enoyl-CoA → acetyl-CoA + cis-hexadec-7-enoyl-CoA  (peroxisome)
   Genes: A0A0A8LCC7_9SACH

341. acetyl-CoA C-acyltransferase (cis-tetradec-5-enoyl-CoA), EC 2.3.1.16
   CoA + 3-oxo-cis-hexadec-7-enoyl-CoA → acetyl-CoA + cis-tetradec-5-enoyl-CoA  (peroxisome)
   Genes: A0A0A8LCC7_9SACH

342. acetyl-CoA C-acyltransferase (cis-dodec-3-enoyl-CoA), EC 2.3.1.16
   CoA + 3-oxo-cis-tetradec-5-enoyl-CoA → acetyl-CoA + cis-dodec-3-enoyl-CoA  (peroxisome)
   Genes: A0A0A8LCC7_9SACH

343. 2-deoxy-D-arabino-heptulosonate 7-phosphate synthetase (No1)
   D-erythrose 4-phosphate [mitochondrion] + H2O [mitochondrion] + phosphoenolpyruvate [mitochondrion] + 2.3742e-05 prot_A0A0A8LD49 [cytoplasm] → 7-phospho-2-dehydro-3-deoxy-D-arabino-heptonic acid [mitochondrion] + phosphate [mitochondrion]
   Genes: A0A0A8LD49_9SACH

344. 2-oxo-4-methyl-3-carboxypentanoate decarboxylation (No1)
   (2S)-2-isopropyl-3-oxosuccinate + H+ + 2.2474e-07 prot_A0A0A8L135 → 4-methyl-2-oxopentanoate + CO2  (cytoplasm)
   Genes: A0A0A8L135_9SACH

345. 2-oxo-4-methyl-3-carboxypentanoate decarboxylation (No1)
   (2S)-2-isopropyl-3-oxosuccinate [mitochondrion] + H+ [mitochondrion] + 2.2474e-07 prot_A0A0A8L135 [cytoplasm] → 4-methyl-2-oxopentanoate [mitochondrion] + CO2 [mitochondrion]
   Genes: A0A0A8L135_9SACH

346. acetolactate synthase (arm)
   H+ + 2 pyruvate → pmet_r_0097  (mitochondrion)
   Genes: (A0A0A8LCQ0_9SACH and A0A0A8LA23_9SACH) or A0A0A8LA23_9SACH

347. acetolactate synthase (No1)
   3.4507e-05 prot_A0A0A8LA23 [cytoplasm] + 3.4507e-05 prot_A0A0A8LCQ0 [cytoplasm] + pmet_r_0097 [mitochondrion] → 2-acetyllactic acid [mitochondrion] + CO2 [mitochondrion]
   Genes: A0A0A8LCQ0_9SACH and A0A0A8LA23_9SACH

348. acetohydroxy acid isomeroreductase (No1)
   2-acetyllactic acid [mitochondrion] + H+ [mitochondrion] + NADPH [mitochondrion] + 0.00039683 prot_A0A0A8L6H1 [cytoplasm] → (R)-2,3-dihydroxy-3-methylbutanoate [mitochondrion] + NADP(+) [mitochondrion]
   Genes: A0A0A8L6H1_9SACH

349. dihydroxy-acid dehydratase (2,3-dihydroxy-3-methylbutanoate), EC 4.2.1.9
   (R)-2,3-dihydroxy-3-methylbutanoate → 3-methyl-2-oxobutanoate + H2O  (mitochondrion)
   Genes: A0A0A8LBT7_9SACH

350. acetolactate synthase (No2)
   3.4507e-05 prot_A0A0A8LA23 [cytoplasm] + pmet_r_0097 [mitochondrion] → 2-acetyllactic acid [mitochondrion] + CO2 [mitochondrion]
   Genes: A0A0A8LA23_9SACH

351. acetyl-CoA synthetase nuclear (arm)
   acetate + ATP + CoA → pmet_r_0114  (nucleus)
   Genes: A0A0A8L845_9SACH or A0A0A8L7A8_9SACH

352. acetyl-CoA synthetase nuclear (No1)
   4.1708e-06 prot_A0A0A8L845 [cytoplasm] + pmet_r_0114 [nucleus] → acetyl-CoA [nucleus] + AMP [nucleus] + diphosphate [nucleus]
   Genes: A0A0A8L845_9SACH

353. homocitrate synthase, EC 2.3.3.14
   2-oxoglutarate + acetyl-CoA + H2O → CoA + H+ + homocitrate  (nucleus)
   Genes: A0A0A8LBH2_9SACH or A0A0A8LBH2_9SACH

354. acetyl-CoA synthetase nuclear (No2)
   4.1708e-06 prot_A0A0A8L7A8 [cytoplasm] + pmet_r_0114 [nucleus] → acetyl-CoA [nucleus] + AMP [nucleus] + diphosphate [nucleus]
   Genes: A0A0A8L7A8_9SACH

355. adenylate kinase (arm)
   AMP + ATP → pmet_r_0148  (cytoplasm)
   Genes: A0A0A8L4N3_9SACH or A0A0A8LCV0_9SACH

356. adenylate kinase (No1)
   pmet_r_0148 + 5.5556e-06 prot_A0A0A8L4N3 → 2 ADP  (cytoplasm)
   Genes: A0A0A8L4N3_9SACH

357. adenylate kinase (No2)
   pmet_r_0148 + 5.5556e-06 prot_A0A0A8LCV0 → 2 ADP  (cytoplasm)
   Genes: A0A0A8LCV0_9SACH

358. aldehyde dehydrogenase (2-phenylethanol, NAD) (arm)
   H+ + NADH + phenylacetaldehyde → pmet_r_0169  (cytoplasm)
   Genes: A0A0A8L6F5_9SACH or A0A0A8LDF2_9SACH or A0A0A8LDF2_9SACH or A0A0A8LCQ6_9SACH or A0A0A8LDF2_9SACH

359. aldehyde dehydrogenase (2-phenylethanol, NAD) (No1)
   8.0515e-06 prot_A0A0A8L6F5 + pmet_r_0169 → 2-phenylethanol + NAD  (cytoplasm)
   Genes: A0A0A8L6F5_9SACH

360. aldehyde dehydrogenase (2-phenylethanol, NAD) (No2)
   8.0515e-06 prot_A0A0A8LDF2 + pmet_r_0169 → 2-phenylethanol + NAD  (cytoplasm)
   Genes: A0A0A8LDF2_9SACH

361. aldehyde dehydrogenase (2-phenylethanol, NAD) (No3)
   8.0515e-06 prot_A0A0A8LCQ6 + pmet_r_0169 → 2-phenylethanol + NAD  (cytoplasm)
   Genes: A0A0A8LDF2_9SACH

362. catalase (No1)
   2 hydrogen peroxide + 2.2222e-09 prot_A0A0A8L4D5 → 2 H2O + oxygen  (cytoplasm)
   Genes: A0A0A8L4D5_9SACH

363. catalase (No1)
   2 hydrogen peroxide [peroxisome] + 2.2222e-09 prot_A0A0A8L6D6 [cytoplasm] → 2 H2O [peroxisome] + oxygen [peroxisome]
   Genes: A0A0A8L6D6_9SACH

364. formaldehyde dehydrogenase (No1)
   formaldehyde + glutathione + NAD + 3.1458e-06 prot_A0A0A8L6F5 → H+ + NADH + S-formylglutathione  (cytoplasm)
   Genes: A0A0A8L6F5_9SACH

365. hexokinase (D-fructose:ATP) (No1)
   ATP + D-fructose + 4.9781e-06 prot_A0A0A8L6Q3 → ADP + D-fructose 6-phosphate + H+  (cytoplasm)
   Genes: A0A0A8L6Q3_9SACH

366. hexokinase (D-glucose:ATP) (arm)
   ATP + D-glucose → pmet_r_0534  (cytoplasm)
   Genes: A0A0A8L3A2_9SACH or A0A0A8L6Q3_9SACH

367. hexokinase (D-glucose:ATP) (No1)
   pmet_r_0534 + 4.9781e-06 prot_A0A0A8L3A2 → ADP + D-glucose 6-phosphate + H+  (cytoplasm)
   Genes: A0A0A8L3A2_9SACH

368. hexokinase (D-glucose:ATP) (No2)
   4.9781e-06 prot_A0A0A8L6Q3 + pmet_r_0534 → ADP + D-glucose 6-phosphate + H+  (cytoplasm)
   Genes: A0A0A8L6Q3_9SACH

369. hexokinase (D-mannose:ATP) (No1)
   ATP + D-mannose + 4.9781e-06 prot_A0A0A8L6Q3 → ADP + D-mannose 6-phosphate + H+  (cytoplasm)
   Genes: A0A0A8L6Q3_9SACH

370. isocitrate dehydrogenase (NADP+), peroxisomal (arm)
   isocitrate + NADP(+) → pmet_r_0661  (peroxisome)
   Genes: A0A0A8L1Q0_9SACH or A0A0A8LCA9_9SACH

371. isocitrate dehydrogenase (NADP+), peroxisomal (No1)
   4.7646e-06 prot_A0A0A8L1Q0 [cytoplasm] + pmet_r_0661 [peroxisome] → 2-oxoglutarate [peroxisome] + CO2 [peroxisome] + NADPH [peroxisome]
   Genes: A0A0A8L1Q0_9SACH

372. aspartate transaminase, EC 2.6.1.1
   2-oxoglutarate + L-aspartate → L-glutamate + oxaloacetate  (peroxisome)
   Genes: A0A0A8LBA8_9SACH

373. tyrosine transaminase, EC 2.6.1.1
   3-(4-hydroxyphenyl)pyruvate + L-glutamate → 2-oxoglutarate + L-tyrosine  (peroxisome)
   Genes: A0A0A8LBA8_9SACH

374. L-erythro-4-hydroxyglutamate:2-oxoglutarate aminotransferase, EC 2.6.1.1
   2-oxoglutarate + erythro-4-hydroxy-L-glutamic acid → 4-hydroxy-2-oxoglutarate + L-glutamate  (peroxisome)
   Genes: A0A0A8LBA8_9SACH

375. aspartate transaminase (reversible), EC 2.6.1.1
   L-glutamate + oxaloacetate → 2-oxoglutarate + L-aspartate  (peroxisome)
   Genes: A0A0A8LBA8_9SACH

376. malate dehydrogenase, peroxisomal (reversible) (No1)
   H+ [peroxisome] + NADH [peroxisome] + oxaloacetate [peroxisome] + 6.101e-08 prot_A0A0A8KZ26 [cytoplasm] → (S)-malate [peroxisome] + NAD [peroxisome]
   Genes: A0A0A8KZ26_9SACH

377. malate dehydrogenase, peroxisomal (No1)
   (S)-malate [peroxisome] + NAD [peroxisome] + 1.5432e-05 prot_A0A0A8KZ26 [cytoplasm] → H+ [peroxisome] + NADH [peroxisome] + oxaloacetate [peroxisome]
   Genes: A0A0A8KZ26_9SACH

378. isocitrate dehydrogenase (NADP+), peroxisomal (No2)
   4.7646e-06 prot_A0A0A8LCA9 [cytoplasm] + pmet_r_0661 [peroxisome] → 2-oxoglutarate [peroxisome] + CO2 [peroxisome] + NADPH [peroxisome]
   Genes: A0A0A8LCA9_9SACH

379. L-hydroxyproline reductase (NADP) (No1)
   1-pyrroline-3-hydroxy-5-carboxylic acid + 2 H+ + NADPH + 4.0026e-07 prot_A0A0A8L4I0 → L-proline + NADP(+)  (cytoplasm)
   Genes: A0A0A8L4I0_9SACH

380. L-threonine deaminase (No1)
   L-threonine [mitochondrion] + 9.6787e-07 prot_A0A0A8LA40 [cytoplasm] → 2-oxobutanoate [mitochondrion] + ammonium [mitochondrion]
   Genes: A0A0A8LA40_9SACH

381. 2-aceto-2-hydroxybutanoate synthase (arm)
   2-oxobutanoate + H+ + pyruvate → pmet_r_0016  (mitochondrion)
   Genes: (A0A0A8LCQ0_9SACH and A0A0A8LA23_9SACH) or A0A0A8LA23_9SACH

382. 2-aceto-2-hydroxybutanoate synthase (No1)
   pmet_r_0016 [mitochondrion] + 1.7253e-05 prot_A0A0A8LA23 [cytoplasm] + 1.7253e-05 prot_A0A0A8LCQ0 [cytoplasm] → (S)-2-acetyl-2-hydroxybutanoate [mitochondrion] + CO2 [mitochondrion]
   Genes: A0A0A8LCQ0_9SACH and A0A0A8LA23_9SACH

383. ketol-acid reductoisomerase (2-aceto-2-hydroxybutanoate) (No1)
   (S)-2-acetyl-2-hydroxybutanoate [mitochondrion] + H+ [mitochondrion] + NADPH [mitochondrion] + 0.00039683 prot_A0A0A8L6H1 [cytoplasm] → (2R,3R)-2,3-dihydroxy-3-methylpentanoate [mitochondrion] + NADP(+) [mitochondrion]
   Genes: A0A0A8L6H1_9SACH

384. dihydroxy-acid dehydratase (2,3-dihydroxy-3-methylpentanoate), EC 4.2.1.9
   (2R,3R)-2,3-dihydroxy-3-methylpentanoate → (S)-3-methyl-2-oxopentanoate + H2O  (mitochondrion)
   Genes: A0A0A8LBT7_9SACH

385. 2-aceto-2-hydroxybutanoate synthase (No2)
   pmet_r_0016 [mitochondrion] + 1.7253e-05 prot_A0A0A8LA23 [cytoplasm] → (S)-2-acetyl-2-hydroxybutanoate [mitochondrion] + CO2 [mitochondrion]
   Genes: A0A0A8LA23_9SACH

386. lanosterol synthase (No1)
   (S)-2,3-epoxysqualene + 7.6947e-07 prot_A0A0A8L5B5 → lanosterol  (cytoplasm)
   Genes: A0A0A8L5B5_9SACH

387. cytochrome P450 lanosterol 14-alpha-demethylase (NADP) (No1)
   2 H+ + lanosterol + 3 NADPH + 3 oxygen + 8.1699e-05 prot_A0A0A8L650 + 8.1699e-05 prot_A0A0A8L7X3 → 4,4-dimethyl-5alpha-cholesta-8,14,24-trien-3beta-ol + formate + 4 H2O + 3 NADP(+)  (cytoplasm)
   Genes: A0A0A8L7X3_9SACH and A0A0A8L650_9SACH

388. C-14 sterol reductase, EC 1.3.1.70
   4,4-dimethyl-5alpha-cholesta-8,14,24-trien-3beta-ol + H+ + NADPH → 14-demethyllanosterol + NADP(+)  (cytoplasm)
   Genes: A0A0A8LBA2_9SACH

389. C-4 sterol methyl oxidase (4,4-dimethylzymosterol), EC 1.14.13.72
   14-demethyllanosterol + 3 H+ + 3 NADPH + 3 oxygen → 4beta-methylzymosterol-4alpha-carboxylic acid + 4 H2O + 3 NADP(+)  (cytoplasm)
   Genes: A0A0A8L0K3_9SACH

390. C-3 sterol dehydrogenase (4-methylzymosterol), EC 1.1.1.170
   4beta-methylzymosterol-4alpha-carboxylic acid + NAD → 3-dehydro-4-methylzymosterol + CO2 + H+ + NADH  (cytoplasm)
   Genes: A0A0A8L5H2_9SACH

391. C-3 sterol keto reductase (4-methylzymosterol), EC 1.1.1.270
   3-dehydro-4-methylzymosterol + H+ + NADPH → 4alpha-methylzymosterol + NADP(+)  (cytoplasm)
   Genes: A0A0A8LDH4_9SACH

392. C-4 methyl sterol oxidase, EC 1.14.13.72
   4alpha-methylzymosterol + H+ + NADPH + oxygen → H2O + NADP(+) + zymosterol intermediate 1a  (cytoplasm)
   Genes: A0A0A8L0K3_9SACH

393. C-4 methyl sterol oxidase, EC 1.14.13.72
   H+ + NADPH + oxygen + zymosterol intermediate 1a → 2 H2O + NADP(+) + zymosterol intermediate 1b  (cytoplasm)
   Genes: A0A0A8L0K3_9SACH

394. C-4 methyl sterol oxidase, EC 1.14.13.72
   H+ + NADPH + oxygen + zymosterol intermediate 1b → H2O + NADP(+) + zymosterol intermediate 1c  (cytoplasm)
   Genes: A0A0A8L0K3_9SACH

395. nucleoside diphosphate kinase (No1)
   ATP + dADP + 1.3323e-07 prot_A0A0A8L5X7 → ADP + dATP  (cytoplasm)
   Genes: A0A0A8L5X7_9SACH

396. nucleoside diphosphate kinase (No1)
   ATP + dCDP + 1.3323e-07 prot_A0A0A8L5X7 → ADP + dCTP  (cytoplasm)
   Genes: A0A0A8L5X7_9SACH

397. nucleoside diphosphate kinase (No1)
   ATP + dGDP + 1.3323e-07 prot_A0A0A8L5X7 → ADP + dGTP  (cytoplasm)
   Genes: A0A0A8L5X7_9SACH

398. nucleoside diphosphate kinase (No1)
   ATP + dTDP + 2.0886e-05 prot_A0A0A8L5X7 → ADP + dTTP  (cytoplasm)
   Genes: A0A0A8L5X7_9SACH

399. nucleoside diphosphate kinase (No1)
   ATP + GDP + 1.3323e-07 prot_A0A0A8L5X7 → ADP + GTP  (cytoplasm)
   Genes: A0A0A8L5X7_9SACH

400. nucleoside diphosphate kinase (No1)
   ATP + IDP + 1.3323e-07 prot_A0A0A8L5X7 → ADP + ITP  (cytoplasm)
   Genes: A0A0A8L5X7_9SACH

401. nucleoside-diphosphate kinase (ATP:UDP) (No1)
   ATP + UDP + 1.3323e-07 prot_A0A0A8L5X7 → ADP + UTP  (cytoplasm)
   Genes: A0A0A8L5X7_9SACH

402. proline oxidase (NAD) (No1)
   FAD [mitochondrion] + L-proline [mitochondrion] + 0.00015319 prot_A0A0A8L527 [cytoplasm] → 1-pyrroline-5-carboxylate [mitochondrion] + FADH2 [mitochondrion]
   Genes: A0A0A8L527_9SACH

403. pyrroline-5-carboxylate reductase (No1)
   1-pyrroline-5-carboxylate + 2 H+ + NADPH + 4.0026e-07 prot_A0A0A8L4I0 → L-proline + NADP(+)  (cytoplasm)
   Genes: A0A0A8L4I0_9SACH

404. pyruvate dehydrogenase (No1)
   CoA [mitochondrion] + NAD [mitochondrion] + pyruvate [mitochondrion] + 3.9739e-06 prot_A0A0A8L4J6 [cytoplasm] + 3.9739e-06 prot_A0A0A8L6W0 [cytoplasm] + 3.9739e-06 prot_A0A0A8LA70 [cytoplasm] + 3.9739e-06 prot_A0A0A8LAE2 [cytoplasm] + 3.9739e-06 prot_A0A0A8LBQ6 [cytoplasm] → acetyl-CoA [mitochondrion] + CO2 [mitochondrion] + NADH [mitochondrion]
   Genes: A0A0A8LA70_9SACH and A0A0A8LAE2_9SACH and A0A0A8L4J6_9SACH and A0A0A8L6W0_9SACH and A0A0A8LBQ6_9SACH

405. sulfate adenylyltransferase (No1)
   ATP + H+ + sulphate + 0.00018643 prot_A0A0A8L6D4 → 5'-adenylyl sulfate + diphosphate  (cytoplasm)
   Genes: A0A0A8L6D4_9SACH

406. tetrahydrofolate aminomethyltransferase (No1)
   5,10-methenyl-THF [mitochondrion] + H2O [mitochondrion] + 3.0899e-07 prot_A0A0A8L2H2 [cytoplasm] + 3.0899e-07 prot_A0A0A8L4J6 [cytoplasm] + 3.0899e-07 prot_A0A0A8L6L8 [cytoplasm] + 3.0899e-07 prot_A0A0A8L8C1 [cytoplasm] → 5-formyltetrahydrofolic acid [mitochondrion] + H+ [mitochondrion]
   Genes: A0A0A8L8C1_9SACH and A0A0A8L2H2_9SACH and A0A0A8L4J6_9SACH and A0A0A8L6L8_9SACH

407. malonyl-CoA-ACP transacylase, EC 2.3.1.39
   malonyl-CoA + ACP1 → carboxyacetyl-ACP + CoA  (mitochondrion)
   Genes: A0A0A8L5I2_9SACH and A0A0A8L5T1_9SACH

408. malonyl-CoA-ACP transacylase (reversible), EC 2.3.1.39
   carboxyacetyl-ACP + CoA → malonyl-CoA + ACP1  (mitochondrion)
   Genes: A0A0A8L5I2_9SACH and A0A0A8L5T1_9SACH

409. CAAX farnesyltransferase (No1)
   4-hydroxybenzoate + nonaprenyl diphosphate + 0.0023148 prot_A0A0A8L758 + 0.0023148 prot_A0A0A8L9S4 → diphosphate + 2 H+ + nonaprenyl 4-hydroxybenzoate  (cytoplasm)
   Genes: A0A0A8L9S4_9SACH and A0A0A8L758_9SACH

410. CAAX farnesyltransferase (reversible) (No1)
   diphosphate + 2 H+ + nonaprenyl 4-hydroxybenzoate + 0.0023148 prot_A0A0A8L758 + 0.0023148 prot_A0A0A8L9S4 → 4-hydroxybenzoate + nonaprenyl diphosphate  (cytoplasm)
   Genes: A0A0A8L9S4_9SACH and A0A0A8L758_9SACH

411. citrate to cis-aconitate(3-), cytoplasmic (arm)
   citrate → pmet_r_0303  (cytoplasm)
   Genes: A0A0A8L506_9SACH or A0A0A8L3X5_9SACH

412. citrate to cis-aconitate(3-), cytoplasmic (No1)
   1.382e-10 prot_A0A0A8L506 + pmet_r_0303 → cis-aconitate + H2O  (cytoplasm)
   Genes: A0A0A8L506_9SACH

413. cis-aconitate(3-) to isocitrate (arm)
   cis-aconitate + H2O → pmet_r_2305  (cytoplasm)
   Genes: A0A0A8L506_9SACH or A0A0A8L3X5_9SACH

414. cis-aconitate(3-) to isocitrate (No1)
   1.382e-10 prot_A0A0A8L506 + pmet_r_2305 → isocitrate  (cytoplasm)
   Genes: A0A0A8L506_9SACH

415. cis-aconitate(3-) to isocitrate (reversible) (arm)
   isocitrate → pmet_r_2305_REV  (cytoplasm)
   Genes: A0A0A8L506_9SACH or A0A0A8L3X5_9SACH

416. cis-aconitate(3-) to isocitrate (reversible) (No1)
   1.382e-10 prot_A0A0A8L506 + pmet_r_2305_REV → cis-aconitate + H2O  (cytoplasm)
   Genes: A0A0A8L506_9SACH

417. citrate to cis-aconitate(3-), cytoplasmic (reversible) (arm)
   cis-aconitate + H2O → pmet_r_0303_REV  (cytoplasm)
   Genes: A0A0A8L506_9SACH or A0A0A8L3X5_9SACH

418. citrate to cis-aconitate(3-), cytoplasmic (reversible) (No1)
   1.382e-10 prot_A0A0A8L506 + pmet_r_0303_REV → citrate  (cytoplasm)
   Genes: A0A0A8L506_9SACH

419. citrate to cis-aconitate(3-), cytoplasmic (reversible) (No2)
   1.382e-10 prot_A0A0A8L3X5 + pmet_r_0303_REV → citrate  (cytoplasm)
   Genes: A0A0A8L3X5_9SACH

420. cis-aconitate(3-) to isocitrate (reversible) (No2)
   1.382e-10 prot_A0A0A8L3X5 + pmet_r_2305_REV → cis-aconitate + H2O  (cytoplasm)
   Genes: A0A0A8L3X5_9SACH

421. cis-aconitate(3-) to isocitrate (No2)
   1.382e-10 prot_A0A0A8L3X5 + pmet_r_2305 → isocitrate  (cytoplasm)
   Genes: A0A0A8L3X5_9SACH

422. citrate to cis-aconitate(3-), cytoplasmic (No2)
   1.382e-10 prot_A0A0A8L3X5 + pmet_r_0303 → cis-aconitate + H2O  (cytoplasm)
   Genes: A0A0A8L3X5_9SACH

423. itaconate-CoA ligase (ADP-forming) (No1)
   ATP [mitochondrion] + CoA [mitochondrion] + itaconate [mitochondrion] + 4.7241e-06 prot_A0A0A8L7Q7 [cytoplasm] + 4.7241e-06 prot_A0A0A8LAN3 [cytoplasm] → ADP [mitochondrion] + itaconyl-CoA [mitochondrion] + phosphate [mitochondrion]
   Genes: A0A0A8LAN3_9SACH and A0A0A8L7Q7_9SACH

424. itaconate-CoA ligase (ADP-forming) (reversible) (No1)
   ADP [mitochondrion] + itaconyl-CoA [mitochondrion] + phosphate [mitochondrion] + 1.2626e-05 prot_A0A0A8L7Q7 [cytoplasm] + 1.2626e-05 prot_A0A0A8LAN3 [cytoplasm] → ATP [mitochondrion] + CoA [mitochondrion] + itaconate [mitochondrion]
   Genes: A0A0A8LAN3_9SACH and A0A0A8L7Q7_9SACH

425. nucleoside diphosphate kinase (No1)
   ATP + dIDP + 1.3323e-07 prot_A0A0A8L5X7 → ADP + dITP  (cytoplasm)
   Genes: A0A0A8L5X7_9SACH

426. nucleoside diphosphate kinase (reversible) (No1)
   ADP + dITP + 2.0886e-05 prot_A0A0A8L5X7 → ATP + dIDP  (cytoplasm)
   Genes: A0A0A8L5X7_9SACH

427. nucleoside diphosphate kinase (No1)
   ATP + dUDP + 1.3323e-07 prot_A0A0A8L5X7 → ADP + dUTP  (cytoplasm)
   Genes: A0A0A8L5X7_9SACH

428. nucleoside diphosphate kinase (reversible) (No1)
   ADP + dUTP + 2.0886e-05 prot_A0A0A8L5X7 → ATP + dUDP  (cytoplasm)
   Genes: A0A0A8L5X7_9SACH